Oxidative Phosphorylation in an organism or community that the file does not name
Subsystem of 638_or_mb1_mdr_rdr_dp_mb2_lib_bz_fix (JorgeAEP/JorgeEspejel_MasterThesis), a genome-scale metabolic model of an organism or community that the file does not name. It holds 22 reactions and 48 genes.
The model file names no subsystems; reactions are grouped by the subsystem or pathway that their identifiers have in BiGG, VMH, KEGG or MetaCyc, so a group may be only a fragment of its pathway.

1. ATP synthase (four protons for one ATP) (periplasm), EC 3.6.3.14
   ADP [cytosol] + 4 H+ [periplasm] + Phosphate [cytosol] ⇌ ATP [cytosol] + H2O [cytosol] + 3 H+ [cytosol]
   Genes: PIEJJB_00969 or PIEJJB_00976 or (PIEJJB_00969 and PIEJJB_00976)

2. Cytochrome oxidase bd (ubiquinol-8: 2 protons)
   2 H+ [cytosol] + 0.5 O2 [cytosol] + Ubiquinol-8 [cytosol] → H2O [cytosol] + 2 H+ [extracellular space] + Ubiquinone-8 [cytosol]
   Genes: (PIEJJB_00832 and PIEJJB_00833) or (PIEJJB_00832 and PIEJJB_00834)

3. Glycerol-3-phosphate dehydrogenase (ubiquinone-8)
   Glycerol 3-phosphate + Ubiquinone-8 → Dihydroxyacetone phosphate + Ubiquinol-8  (cytosol)
   Genes: PIEJJB_01496

4. Glucose dehydrogenase (ubiquinone-8 as acceptor) (periplasm)
   D-Glucose [periplasm] + H2O [periplasm] + Ubiquinone-8 [cytosol] → D-Gluconate [periplasm] + H+ [periplasm] + Ubiquinol-8 [cytosol]
   Genes: PIEJJB_01172

5. D-lactate dehydrogenase
   D-Lactate + Ubiquinone-8 → Pyruvate + Ubiquinol-8  (cytosol)
   Genes: PIEJJB_01397

6. Pyruvate oxidase
   H2O + Pyruvate + Ubiquinone-8 → Acetate + CO2 + Ubiquinol-8  (cytosol)
   Genes: PIEJJB_01809

7. NADH dehydrogenase (ubiquinone-8 )
   H+ + NADH + Ubiquinone-8 → NAD+ + Ubiquinol-8  (cytosol)
   Genes: PIEJJB_01125

8. NADH dehydrogenase (demethylmenaquinone-8 & 0 protons)
   2-Demethylmenaquinone 8 + H+ + NADH → 2-Demethylmenaquinol 8 + NAD+  (cytosol)
   Genes: PIEJJB_01125 or (PIEJJB_02937 and PIEJJB_02938 and PIEJJB_02939 and PIEJJB_02941 and PIEJJB_02942 and PIEJJB_02943 and PIEJJB_02944 and PIEJJB_02945 and PIEJJB_02946 and PIEJJB_02947 and PIEJJB_02948 and PIEJJB_02949 and PIEJJB_02950 and PIEJJB_02951)

9. NADPH Quinone Reductase (Ubiquinone-8)
   H+ + NADPH + Ubiquinone-8 → NADP+ + Ubiquinol-8  (cytosol)
   Genes: PIEJJB_03874

10. NAD transhydrogenase, EC 1.6.1.1, 1.6.1.2, 1.6.1.3
   NAD+ + NADPH → NADH + NADP+  (cytosol)
   Genes: PIEJJB_01132 or (PIEJJB_01132 and PIEJJB_01133 and PIEJJB_01134)

11. Nitrate reductase (Ubiquinol-8)
   2 H+ [cytosol] + Nitrate [cytosol] + Ubiquinol-8 [cytosol] → H2O [cytosol] + 2 H+ [extracellular space] + Nitrite [cytosol] + Ubiquinone-8 [cytosol]
   Genes: PIEJJB_03330 or (PIEJJB_03327 and PIEJJB_03328 and PIEJJB_03329 and PIEJJB_03330)

12. Nitrite Reductase (NADH), EC 1.7.1.15, 1.7.1.4
   5 H+ + 3 NADH + Nitrite → 2 H2O + 3 NAD+ + Ammonium  (cytosol)
   Genes: PIEJJB_00428 or PIEJJB_00429 or (PIEJJB_00428 and PIEJJB_00429) or (PIEJJB_00428 and PIEJJB_03315) or (PIEJJB_00428 and PIEJJB_03339)

13. Polyphosphate kinase
   ATP + Phosphate → ADP + Diphosphate  (cytosol)
   Genes: PIEJJB_00377

14. Polyphosphate kinase
   ATP + Diphosphate → ADP + Inorganic triphosphate  (cytosol)
   Genes: PIEJJB_00377 or PIEJJB_02828

15. NAD(P) transhydrogenase (periplasm), EC 1.6.1.1
   2 H+ [periplasm] + NADH [cytosol] + NADP+ [cytosol] → 2 H+ [cytosol] + NAD+ [cytosol] + NADPH [cytosol]
   Genes: PIEJJB_01132

16. Thioredoxin reductase (NADPH), EC 1.6.4.5, 1.8.1.9
   H+ + NADPH + Oxidized thioredoxin → NADP+ + Reduced thioredoxin  (cytosol)
   Genes: PIEJJB_00169 or PIEJJB_01689 or PIEJJB_02202 or PIEJJB_02203 or PIEJJB_03590

17. Ubiquinol   cytochrome c reductase
   Ubiquinol-8 [cytosol] + 2 Ferricytochrome c C42H52FeN8O6S2 [cytosol] → Ubiquinone-8 [cytosol] + 2 H+ [periplasm] + 2 Ferrocytochrome c C42H53FeN8O6S2 [cytosol]

18. CYO1b
   2 Ferrocytochrome c C42H53FeN8O6S2 + 0.5 O2 + 2 H+ → 2 Ferricytochrome c C42H52FeN8O6S2 + H2O  (cytosol)
   Genes: PIEJJB_00531 and PIEJJB_00639 and PIEJJB_00645 and PIEJJB_00646

19. Cytochrome oxidase bd (menaquinol-8: 2 protons) (periplasm)
   2 H+ [cytosol] + Menaquinol 8 [cytosol] + 0.5 O2 [cytosol] → H2O [cytosol] + 2 H+ [periplasm] + Menaquinone 8 [cytosol]
   Genes: PIEJJB_03551

20. NADH dehydrogenase (menaquinone-8 & 0 protons)
   H+ + Menaquinone 8 + NADH → Menaquinol 8 + NAD+  (cytosol)
   Genes: PIEJJB_01125 or (PIEJJB_02937 and PIEJJB_02938 and PIEJJB_02939 and PIEJJB_02941 and PIEJJB_02942 and PIEJJB_02943 and PIEJJB_02944 and PIEJJB_02945 and PIEJJB_02946 and PIEJJB_02947 and PIEJJB_02948 and PIEJJB_02949 and PIEJJB_02950 and PIEJJB_02951)

21. Nitrate reductase (Menaquinol-8)
   2 H+ [cytosol] + Menaquinol 8 [cytosol] + Nitrate [cytosol] → H2O [cytosol] + 2 H+ [extracellular space] + Menaquinone 8 [cytosol] + Nitrite [cytosol]
   Genes: PIEJJB_03327 and PIEJJB_03328 and PIEJJB_03329 and PIEJJB_03330

22. Quinol monooxygenase (menaquinol 8)
   Menaquinol 8 + 2 O2 → 2 H+ + Menaquinone 8 + 2 Superoxide anion  (cytosol)

Genes: PIEJJB_00969, PIEJJB_00976, PIEJJB_00531, PIEJJB_00639, PIEJJB_00645, PIEJJB_00646, PIEJJB_00832, PIEJJB_00833, PIEJJB_00834, PIEJJB_03551, PIEJJB_01496, PIEJJB_01172, PIEJJB_01397, PIEJJB_01125, PIEJJB_02937, PIEJJB_02938, PIEJJB_02939, PIEJJB_02941, PIEJJB_02942, PIEJJB_02943, PIEJJB_02944, PIEJJB_02945, PIEJJB_02946, PIEJJB_02947, PIEJJB_02948, PIEJJB_02949, PIEJJB_02950, PIEJJB_02951, PIEJJB_03874, PIEJJB_01132, PIEJJB_01133, PIEJJB_01134, PIEJJB_03330, PIEJJB_03327, PIEJJB_03328, PIEJJB_03329, PIEJJB_00428, PIEJJB_00429, PIEJJB_03315, PIEJJB_03339, PIEJJB_01809, PIEJJB_00377, PIEJJB_02828, PIEJJB_00169, PIEJJB_01689, PIEJJB_02202, PIEJJB_02203, PIEJJB_03590